One subsystem of iCTH667 (maranasgroup/iCTH669), a genome-scale metabolic model of an organism or community that the file does not name: 6 reactions and 14 genes.
The model file names no subsystems; reactions are grouped by the subsystem or pathway that their identifiers have in BiGG, VMH, KEGG or MetaCyc, so a group may be only a fragment of its pathway.

reaction | equation | compartment | EC | gene rule | PMID
L-alanine transaminase | 2 Oxoglutarate c + L Alanine c <=> L Glutamate c + Pyruvate_c | cytosol | 2.6.1.2 | CLO1313_RS07420_CDS_1 [CLO1313_RS07420] or CLO1313_RS08370_CDS_1 [CLO1313_RS08370] | -
Aspartate transaminase | 2 Oxoglutarate c + L Aspartate c <=> L Glutamate c + Oxaloacetate_c | cytosol | 2.6.1.1 | CLO1313_RS07420_CDS_1 [CLO1313_RS07420] or CLO1313_RS09395_CDS_1 [CLO1313_RS09395] or CLO1313_RS01930_CDS_1 [CLO1313_RS01930] or CLO1313_RS08370_CDS_1 [CLO1313_RS08370] | -
Alanine racemase | L Alanine c => D Alanine c | cytosol | 5.1.1.1 | CLO1313_RS01490_CDS_1 [CLO1313_RS01490] or CLO1313_RS07230_CDS_1 [CLO1313_RS07230] | -
Asparagine synthetase | L Aspartate c + ATP_c + NH3_c => AMP_c + L Asparagine c + 2 H plus c + PPi_c | cytosol | 6.3.1.1, 6.3.5.4 | CLO1313_RS10960_CDS_1 [CLO1313_RS10960] or CLO1313_RS08490_CDS_1 [CLO1313_RS08490] | -
Asparagine synthase (glutamine-hydrolysing) | L Aspartate c + ATP_c + L Glutamine c + H2O_c => AMP_c + L Asparagine c + L Glutamate c + 2 H plus c + PPi_c | cytosol | 6.3.5.4 | CLO1313_RS08490_CDS_1 [CLO1313_RS08490] or CLO1313_RS10960_CDS_1 [CLO1313_RS10960] | -
Aspartyl-tRNA(Asn) amidotransferase | asptrnaasn_c + ATP_c + L Glutamine c + H2O_c => ADP_c + Asn tRNAAsn c + L Glutamate c + H plus c + Phosphate_c | cytosol | 6.3.5.6 | CLO1313_RS06010_CDS_1 [CLO1313_RS06010] or CLO1313_RS06015_CDS_1 [CLO1313_RS06015] or CLO1313_RS11710_CDS_1 [CLO1313_RS11710] or CLO1313_RS06020_CDS_1 [CLO1313_RS06020] or CLO1313_RS11705_CDS_1 [CLO1313_RS11705] or CLO1313_RS11715_CDS_1 [CLO1313_RS11715] | -

Genes: CLO1313_RS07420_CDS_1, CLO1313_RS08370_CDS_1, CLO1313_RS09395_CDS_1, CLO1313_RS01930_CDS_1, CLO1313_RS01490_CDS_1, CLO1313_RS07230_CDS_1, CLO1313_RS10960_CDS_1, CLO1313_RS08490_CDS_1, CLO1313_RS06010_CDS_1, CLO1313_RS06015_CDS_1, CLO1313_RS11710_CDS_1, CLO1313_RS06020_CDS_1, CLO1313_RS11705_CDS_1, CLO1313_RS11715_CDS_1

Subsystem: Alanine and Aspartate Metabolism